One subsystem of ModelinRefCondition_4hba (SystemsBioinformatics/cbmpy), a genome-scale metabolic model of an organism or community that the file does not name: 19 reactions.
The model file names no subsystems; reactions are grouped by the subsystem or pathway that their identifiers have in BiGG, VMH, KEGG or MetaCyc, so a group may be only a fragment of its pathway.

reaction | equation | compartment | EC | gene rule | PMID
Seryl-tRNA synthetase | ATP + L-Serine + tRNA(Ser) -> Diphosphate + AMP + L-Seryl-tRNA(Ser) | cytosol | 6.1.1.11 | - | -
Threonyl-tRNA synthetase | ATP + L-Threonine + tRNA(Thr) -> Diphosphate + AMP + L-Threonyl-tRNA(Thr) | cytosol | 6.1.1.3 | - | -
Prolyl-tRNA synthetase | ATP + L-Proline + tRNA(Pro) -> Diphosphate + AMP + L-Prolyl-tRNA(Pro) | cytosol | 6.1.1.15 | - | -
Tryptophanyl-tRNA synthetase | ATP + L-Tryptophan + tRNA(Trp) -> Diphosphate + AMP + L-Tryptophanyl-tRNA(Trp) | cytosol | 6.1.1.2 | - | -
Aspartyl-tRNA synthetase | ATP + L-Aspartate + tRNA(Asp) -> Diphosphate + AMP + L-Aspartyl-tRNA(Asp) | cytosol | 6.1.1.12, 6.1.1.23 | - | -
Alanyl-tRNA synthetase | ATP + L-Alanine + tRNA(Ala) -> Diphosphate + AMP + L-Alanyl-tRNA(Ala) | cytosol | 6.1.1.7 | - | -
Asparaginyl-tRNA synthetase | ATP + L-Asparagine + tRNA(Asn) -> Diphosphate + AMP + L-Asparaginyl-tRNA(Asn) | cytosol | 6.1.1.22 | - | -
Arginyl-tRNA synthetase | ATP + L-Arginine + tRNA(Arg) -> Diphosphate + AMP + L-Arginyl-tRNA(Arg) | cytosol | 6.1.1.19 | - | -
Lysyl-tRNA synthetase | ATP + L-Lysine + tRNA(Lys) -> Diphosphate + AMP + L-Lysine-tRNA (Lys) | cytosol | 6.1.1.6 | - | -
Isoleucyl-tRNA synthetase | ATP + L-Isoleucine + tRNA(Ile) -> Diphosphate + AMP + L-Isoleucyl-tRNA(Ile) | cytosol | 6.1.1.5 | - | -
Leucyl-tRNA synthetase | ATP + L-Leucine + tRNA(Leu) -> Diphosphate + AMP + L-Leucyl-tRNA(Leu) | cytosol | 6.1.1.4 | - | -
Glycyl-tRNA synthetase | ATP + Glycine + tRNA(Gly) -> Diphosphate + AMP + Glycyl-tRNA(Gly) | cytosol | 6.1.1.14 | - | -
Histidyl-tRNA synthetase | ATP + L-Histidine + tRNA(His) -> Diphosphate + AMP + L-Histidyl-tRNA(His) | cytosol | 6.1.1.21 | - | -
Cysteinyl-tRNA synthetase | ATP + L-Cysteine + tRNA(Cys) -> Diphosphate + AMP + L-Cysteinyl-tRNA(Cys) | cytosol | 6.1.1.15, 6.1.1.16 | - | -
Methionyl-tRNA synthetase | ATP + L-Methionine + tRNA(Met) -> Diphosphate + AMP + L-Methionyl-tRNA (Met) | cytosol | 6.1.1.10 | - | -
Methionyl-tRNA formyltransferase | 10-Formyltetrahydrofolate + L-Methionyl-tRNA (Met) -> H+ + 5,6,7,8-Tetrahydrofolate + N-Formylmethionyl-tRNA | cytosol | 2.1.2.9 | - | -
tyrosyl-tRNA synthetase | ATP + L-Tyrosine + tRNA(Tyr) -> Diphosphate + AMP + L-Tyrosyl-tRNA(Tyr) | cytosol | 6.1.1.1 | - | -
Valyl-tRNA synthetase | ATP + L-Valine + tRNA(Val) -> Diphosphate + AMP + L-Valyl-tRNA(Val) | cytosol | 6.1.1.9 | - | -
Phenylalanyl-tRNA synthetase | ATP + L-Phenylalanine + tRNA(Phe) <-> Diphosphate + AMP + L-Phenylalanyl-tRNA(Phe) | cytosol | 6.1.1.20 | - | -

Subsystem: tRNA charging